35703.153 (emmamglass/ProbioticsAndWomensHealth): Cyanoamino acid metabolism
Organism: Citrobacter amalonaticus
3 reactions and 5 genes.
The model file names no subsystems; reactions are grouped by the subsystem or pathway that their identifiers have in BiGG, VMH, KEGG or MetaCyc, so a group may be only a fragment of its pathway.
Gene identifiers with a prefix, such as caf:AL524_01365, appear to be sequence matches in KEGG and can belong to other species.

- L-3-Cyanoalanine + L-Glutamate <-> gamma-Glutamyl-beta-cyanoalanine + H2O in the cytosol. (5-Glutamyl)-peptide:amino-acid 5-glutamyltransferase (EC 2.3.2.2), encoded by caf:AL524_01365.
- H2O + (R)-Prunasin <-> Mandelonitrile + ALPHA-D-GLUCOSE in the cytosol. (R)-Prunasin beta-D-glucohydrolase (EC 3.2.1.118), encoded by caf:AL524_11430 or noa:BKM31_32915 or now:GBF35_11770 or mfol:DXT68_14260.
- (R)-Prunasin + ALPHA-D-GLUCOSE <-> (R)-Amygdalin + H2O in the cytosol. amygdalin beta-glucosidase (EC 3.2.1.117), encoded by caf:AL524_11430 or noa:BKM31_32915 or now:GBF35_11770 or mfol:DXT68_14260.